Glycerolipid metabolism in an organism or community that the file does not name
Subsystem of SRR9206212.asm1 (Gibbons-Lab/2021_microbiome_course_data), a genome-scale metabolic model of an organism or community that the file does not name. It holds 3 reactions and 12 genes.
The model file names no subsystems; reactions are grouped by the subsystem or pathway that their identifiers have in BiGG, VMH, KEGG or MetaCyc, so a group may be only a fragment of its pathway.

reaction | equation | compartment | EC | gene rule | PMID
Alcohol dehydrogenase  glycerol  NADP | D-Glyceraldehyde + H+ + NADPH <=> Glycerol + NADP+ | cytosol | 1.1.1.2, 1.1.1.21, 1.1.1.372, 1.1.1.72 | k79_155_8 or k79_181_2 or k79_359_52 or k79_401_91 or k79_448_1 or k79_473_63 | -
Dihydroxyacetone kinase | ATP + Dihydroxyacetone => ADP + Dihydroxyacetone phosphate + H+ | cytosol | 2.7.1.29 | k79_1030_6 or k79_634_5 or k79_634_7 | -
D-Glyceraldehyde dehydrogenase | D-Glyceraldehyde + H2O + NAD+ => (R)-Glycerate + 2 H+ + NADH | cytosol | 1.2.1.3 | k79_1018_4 or k79_342_31 or k79_990_13 | -

Genes: k79_155_8, k79_181_2, k79_359_52, k79_401_91, k79_448_1, k79_473_63, k79_1030_6, k79_634_5, k79_634_7, k79_1018_4, k79_342_31, k79_990_13